Reactive species formation and detoxification in an organism or community that the file does not name
Subsystem of RBC3P_expanded_PC_RBComics_G6PD (akey7/RBC-GEM-akey7), a genome-scale metabolic model of an organism or community that the file does not name. It holds 4 reactions and 2 genes.
The model file names no subsystems; reactions are grouped by the subsystem or pathway that their identifiers have in BiGG, VMH, KEGG or MetaCyc, so a group may be only a fragment of its pathway.

- 2 H+ [cytosol] + 2 Superoxide [cytosol] + 4.2735 enzyme_SPODM_fwd [protein compartment] → H2O2 [cytosol] + O2 [cytosol] + 4.2735 enzyme_SPODM_rev [protein compartment]. Superoxide dismutase (EC 1.15.1.1), encoded by SOD1. Rhea 20696.0; KEGG R00275; MetaNetX MNXR104498.
- Iron (II) + O2 ⇌ Iron (III) + Superoxide in the cytosol. Oxidation of Iron (II) via O2, no gene assigned.
- 2 Iron (III) [cytosol] + NADPH [cytosol] + 4.2735 enzyme_FE3RD_fwd [protein compartment] → 2 Iron (II) [cytosol] + H+ [cytosol] + NADP+ [cytosol] + 4.2735 enzyme_FE3RD_rev [protein compartment]. Iron(III):NADP+ oxidoreductase, encoded by STEAP3.
- Iron (II) + H2O2 → Hydroxide + Hydroxyl radical + Iron (III) in the cytosol. Oxidation of iron (II) via hydrogen peroxide, no gene assigned.

Genes: SOD1, STEAP3